Reactions with no subsystem in an organism or community that the file does not name (part 48 of 106)
Subsystem of modelKMX_Hemoglobin (edkerk/pcSecYeastSpecies), a genome-scale metabolic model of an organism or community that the file does not name. It holds 17128 reactions and 738 genes.

10010. (R,R)-Butane-2,3-diol:NAD+ oxidoreductase
   NAD + (R,R)-2,3-butanediol -> H+ + NADH + (R)-acetoin  (cytoplasm)
   Genes: KLMA_50016

10011. (R,R)-Butane-2,3-diol:NAD+ oxidoreductase
   H+ + NADH + (R)-acetoin -> NAD + (R,R)-2,3-butanediol  (cytoplasm)
   Genes: KLMA_50016

10012. (R,R)-Butane-2,3-diol:NAD+ oxidoreductase
   NAD + (R,R)-2,3-butanediol -> H+ + NADH + (R)-acetoin  (cytoplasm)
   Genes: KLMA_50017

10013. (R,R)-Butane-2,3-diol:NAD+ oxidoreductase
   H+ + NADH + (R)-acetoin -> NAD + (R,R)-2,3-butanediol  (cytoplasm)
   Genes: KLMA_50017

10014. (R)-Acetoin:NAD+ oxidoreductase
   NAD + (R)-acetoin -> H+ + NADH + diacetyl  (cytoplasm)
   Genes: KLMA_50016

10015. (R)-Acetoin:NAD+ oxidoreductase
   H+ + NADH + diacetyl -> NAD + (R)-acetoin  (cytoplasm)
   Genes: KLMA_50016

10016. (R)-Acetoin:NAD+ oxidoreductase
   NAD + (R)-acetoin -> H+ + NADH + diacetyl  (cytoplasm)
   Genes: KLMA_50017

10017. (R)-Acetoin:NAD+ oxidoreductase
   H+ + NADH + diacetyl -> NAD + (R)-acetoin  (cytoplasm)
   Genes: KLMA_50017

10018. Octanoyl-CoA:oxygen 2-oxidoreductase
   H+ + FAD + octanoyl-CoA -> FADH2 + trans-oct-2-enoyl-CoA  (cytoplasm)
   Genes: KLMA_60029

10019. Octanoyl-CoA:oxygen 2-oxidoreductase
   H+ + FAD + octanoyl-CoA -> FADH2 + trans-oct-2-enoyl-CoA  (cytoplasm)
   Genes: KLMA_20263

10020. Hexanoyl-CoA:(acceptor) 2,3-oxidoreductase
   H+ + FAD + hexanoyl-CoA -> FADH2 + trans-hex-2-enoyl-CoA  (cytoplasm)
   Genes: KLMA_60029

10021. Hexanoyl-CoA:(acceptor) 2,3-oxidoreductase
   H+ + FAD + hexanoyl-CoA -> FADH2 + trans-hex-2-enoyl-CoA  (cytoplasm)
   Genes: KLMA_20263

10022. Decanoyl-CoA:(acceptor) 2,3-oxidoreductase
   H+ + FAD + decanoyl-CoA -> FADH2 + trans-dec-2-enoyl-CoA  (cytoplasm)
   Genes: KLMA_60029

10023. Decanoyl-CoA:(acceptor) 2,3-oxidoreductase
   H+ + FAD + decanoyl-CoA -> FADH2 + trans-dec-2-enoyl-CoA  (cytoplasm)
   Genes: KLMA_20263

10024. biotin-carboxyl-carrier-protein:carbon-dioxide ligase (ADP-forming)
   ATP + bicarbonate + holo-[carboxylase] -> H+ + ADP + phosphate + carboxybiotin-carboxyl-carrier protein  (mitochondrion)
   Genes: KLMA_60469

10025. biotin-carboxyl-carrier-protein:carbon-dioxide ligase (ADP-forming)
   H+ + ADP + phosphate + carboxybiotin-carboxyl-carrier protein -> ATP + bicarbonate + holo-[carboxylase]  (mitochondrion)
   Genes: KLMA_60469

10026. hydrogen-carbonate:L-glutamine amido-ligase (ADP-forming, carbamate-phosphorylating)
   H2O + 2 ATP + bicarbonate + L-glutamine -> 2 H+ + 2 ADP + phosphate + carbamoyl phosphate + L-glutamate  (mitochondrion)
   Genes: KLMA_60286 and KLMA_80178

10027. 2 ATP[m]+bicarbonate[m]+ammonium[m]<=>2 ADP[m]+carbamoyl phosphate[m]+phosphate[m]
   2 H+ + 2 ADP + phosphate + carbamoyl phosphate -> 2 ATP + ammonium + bicarbonate  (mitochondrion)
   Genes: KLMA_60286

10028. hydrogen-carbonate:L-glutamine amido-ligase (ADP-forming, carbamate-phosphorylating)
   H2O + 2 ATP + bicarbonate + L-glutamine -> 2 H+ + 2 ADP + phosphate + carbamoyl phosphate + L-glutamate  (mitochondrion)
   Genes: KLMA_60037

10029. 2 ATP[m]+bicarbonate[m]+ammonium[m]<=>2 ADP[m]+carbamoyl phosphate[m]+phosphate[m]
   2 H+ + 2 ADP + phosphate + carbamoyl phosphate -> 2 ATP + ammonium + bicarbonate  (mitochondrion)
   Genes: KLMA_80178

10030. 2 ATP[m]+bicarbonate[m]+ammonium[m]<=>2 ADP[m]+carbamoyl phosphate[m]+phosphate[m]
   2 ATP + ammonium + bicarbonate -> 2 H+ + 2 ADP + phosphate + carbamoyl phosphate  (mitochondrion)
   Genes: KLMA_60286

10031. 2 ATP[m]+bicarbonate[m]+ammonium[m]<=>2 ADP[m]+carbamoyl phosphate[m]+phosphate[m]
   2 H+ + 2 ADP + phosphate + carbamoyl phosphate -> 2 ATP + ammonium + bicarbonate  (mitochondrion)
   Genes: KLMA_60037

10032. 2 ATP[m]+bicarbonate[m]+ammonium[m]<=>2 ADP[m]+carbamoyl phosphate[m]+phosphate[m]
   2 ATP + ammonium + bicarbonate -> 2 H+ + 2 ADP + phosphate + carbamoyl phosphate  (mitochondrion)
   Genes: KLMA_80178

10033. 2 ATP[m]+bicarbonate[m]+ammonium[m]<=>2 ADP[m]+carbamoyl phosphate[m]+phosphate[m]
   2 ATP + ammonium + bicarbonate -> 2 H+ + 2 ADP + phosphate + carbamoyl phosphate  (mitochondrion)
   Genes: KLMA_60037

10034. threonylcarbamoyladenylate synthase in mitochondrion
   ATP + bicarbonate + L-threonine -> H2O + diphosphate + TC-AMP  (mitochondrion)

10035. Palmitoyl-CoA hydrolase
   H2O + palmitoyl-CoA -> H+ + CoA + palmitate  (mitochondrion)
   Genes: KLMA_60086

10036. 3alpha,7alpha,24-trihydroxy-5beta-cholestanoyl-CoA:NAD+ oxidoreductase
   NAD + 3alpha,7alpha,24-trihydroxy-5beta-cholestanoyl-CoA -> H+ + NADH + 3alpha,7alpha-dihydroxy-5beta-24-oxocholestanoyl-CoA  (cytoplasm)
   Genes: KLMA_70426

10037. 3alpha,7alpha,24-trihydroxy-5beta-cholestanoyl-CoA:NAD+ oxidoreductase
   H+ + NADH + 3alpha,7alpha-dihydroxy-5beta-24-oxocholestanoyl-CoA -> NAD + 3alpha,7alpha,24-trihydroxy-5beta-cholestanoyl-CoA  (cytoplasm)
   Genes: KLMA_70426

10038. 3alpha,7alpha,24-trihydroxy-5beta-cholestanoyl-CoA:NAD+ oxidoreductase
   NAD + 3alpha,7alpha,24-trihydroxy-5beta-cholestanoyl-CoA -> H+ + NADH + 3alpha,7alpha-dihydroxy-5beta-24-oxocholestanoyl-CoA  (cytoplasm)
   Genes: KLMA_30357

10039. 3alpha,7alpha,24-trihydroxy-5beta-cholestanoyl-CoA:NAD+ oxidoreductase
   H+ + NADH + 3alpha,7alpha-dihydroxy-5beta-24-oxocholestanoyl-CoA -> NAD + 3alpha,7alpha,24-trihydroxy-5beta-cholestanoyl-CoA  (cytoplasm)
   Genes: KLMA_30357

10040. 3alpha,7alpha,12alpha,24-tetrahydroxy-5beta-cholestanoyl-CoA:NAD+ oxidoreductase
   NAD + 3alpha,7alpha,12alpha,24-tetrahydroxy-5beta-cholestanoyl-CoA -> H+ + NADH + 3alpha,7alpha,12alpha-trihydroxy-5beta-24-oxocholestanoyl-CoA  (cytoplasm)
   Genes: KLMA_70426

10041. 3alpha,7alpha,12alpha,24-tetrahydroxy-5beta-cholestanoyl-CoA:NAD+ oxidoreductase
   H+ + NADH + 3alpha,7alpha,12alpha-trihydroxy-5beta-24-oxocholestanoyl-CoA -> NAD + 3alpha,7alpha,12alpha,24-tetrahydroxy-5beta-cholestanoyl-CoA  (cytoplasm)
   Genes: KLMA_70426

10042. Phosphatidylcholine 2-acylhydrolase
   1-acylglycerophosphocholine[endoplasmic reticulum] + fatty acid[endoplasmic reticulum] -> H2O[endoplasmic reticulum] + phosphatidylcholine[endoplasmic reticulum]
   Genes: KLMA_10402

10043. Phosphatidylcholine 2-acylhydrolase
   H2O[endoplasmic reticulum] + phosphatidylcholine[endoplasmic reticulum] -> 1-acylglycerophosphocholine[endoplasmic reticulum] + fatty acid[endoplasmic reticulum]
   Genes: KLMA_10402

10044. G00171[r]+H2O[r]<=>D-glucose[r]+G00010[r]
   H2O[endoplasmic reticulum] + G00171[endoplasmic reticulum] -> D-glucose[endoplasmic reticulum] + G00010[endoplasmic reticulum]
   Genes: KLMA_20272

10045. G00171[r]+H2O[r]<=>D-glucose[r]+G00010[r]
   D-glucose[endoplasmic reticulum] + G00010[endoplasmic reticulum] -> H2O[endoplasmic reticulum] + G00171[endoplasmic reticulum]
   Genes: KLMA_20272

10046. Parathion,reduced-flavoprotein:oxygen oxidoreductase
   H2O[endoplasmic reticulum] + oxidized flavoprotein[endoplasmic reticulum] + paraoxon[endoplasmic reticulum] + polysulphur[endoplasmic reticulum] -> oxygen[endoplasmic reticulum] + reduced flavoprotein[endoplasmic reticulum] + parathion[endoplasmic reticulum]
   Genes: KLMA_10298

10047. substrate,reduced-flaboprotein:oxygen oxidoreductase (RH-hydroxylating or -epoxidizing)
   melatonin[endoplasmic reticulum] + oxygen[endoplasmic reticulum] + reduced flavoprotein[endoplasmic reticulum] -> H2O[endoplasmic reticulum] + 6-hydroxymelatonin[endoplasmic reticulum] + oxidized flavoprotein[endoplasmic reticulum]
   Genes: KLMA_10298

10048. 1,2-Diacyl-sn-glycerol acylhydrolase
   1,2-diacyl-sn-glycerol[endoplasmic reticulum] + H2O[endoplasmic reticulum] -> fatty acid[endoplasmic reticulum] + 2-acylglycerol[endoplasmic reticulum]
   Genes: KLMA_30505

10049. 2-acylglycerol[r]+acyl-CoA[r] => coenzyme A[r]+diglyceride[r]
   2-acylglycerol[endoplasmic reticulum] + acyl-CoA[endoplasmic reticulum] -> diglyceride[endoplasmic reticulum] + coenzyme A[endoplasmic reticulum]
   Genes: KLMA_20208

10050. 1,2-Diacyl-sn-glycerol acylhydrolase
   1,2-diacyl-sn-glycerol[endoplasmic reticulum] + H2O[endoplasmic reticulum] -> fatty acid[endoplasmic reticulum] + 2-acylglycerol[endoplasmic reticulum]
   Genes: KLMA_60413

10051. 1,2-Diacyl-sn-glycerol acylhydrolase
   1,2-diacyl-sn-glycerol[endoplasmic reticulum] + H2O[endoplasmic reticulum] -> fatty acid[endoplasmic reticulum] + 2-acylglycerol[endoplasmic reticulum]
   Genes: KLMA_60415

10052. 1,2-Diacyl-sn-glycerol acylhydrolase
   1,2-diacyl-sn-glycerol[endoplasmic reticulum] + H2O[endoplasmic reticulum] -> fatty acid[endoplasmic reticulum] + 2-acylglycerol[endoplasmic reticulum]
   Genes: KLMA_60426

10053. 1,2-Diacyl-sn-glycerol acylhydrolase
   1,2-diacyl-sn-glycerol[endoplasmic reticulum] + H2O[endoplasmic reticulum] -> fatty acid[endoplasmic reticulum] + 2-acylglycerol[endoplasmic reticulum]
   Genes: KLMA_10741

10054. 1,2-Diacyl-sn-glycerol acylhydrolase
   1,2-diacyl-sn-glycerol[endoplasmic reticulum] + H2O[endoplasmic reticulum] -> fatty acid[endoplasmic reticulum] + 2-acylglycerol[endoplasmic reticulum]
   Genes: KLMA_10124

10055. 1,2-Diacyl-sn-glycerol acylhydrolase
   1,2-diacyl-sn-glycerol[endoplasmic reticulum] + H2O[endoplasmic reticulum] -> fatty acid[endoplasmic reticulum] + 2-acylglycerol[endoplasmic reticulum]
   Genes: KLMA_10508

10056. 1,2-Diacyl-sn-glycerol acylhydrolase
   1,2-diacyl-sn-glycerol[endoplasmic reticulum] + H2O[endoplasmic reticulum] -> fatty acid[endoplasmic reticulum] + 2-acylglycerol[endoplasmic reticulum]
   Genes: KLMA_10402

10057. Parathion,reduced-flavoprotein:oxygen oxidoreductase
   oxygen[endoplasmic reticulum] + reduced flavoprotein[endoplasmic reticulum] + parathion[endoplasmic reticulum] -> H2O[endoplasmic reticulum] + oxidized flavoprotein[endoplasmic reticulum] + paraoxon[endoplasmic reticulum] + polysulphur[endoplasmic reticulum]
   Genes: KLMA_10298

10058. (7E,9E,11Z,14Z)-(5S,6S)-5,6-Epoxyicosa-7,9,11,14-tetraenoate hydrolase
   H2O + leukotriene A4 -> leukotriene B4  (cytoplasm)
   Genes: KLMA_80149

10059. (7E,9E,11Z,14Z)-(5S,6S)-5,6-Epoxyicosa-7,9,11,14-tetraenoate hydrolase
   leukotriene B4 -> H2O + leukotriene A4  (cytoplasm)
   Genes: KLMA_80149

10060. (7E,9E,11Z,14Z)-(5S,6S)-5,6-Epoxyicosa-7,9,11,14-tetraenoate hydrolase
   H2O + leukotriene A4 -> leukotriene B4  (mitochondrion)
   Genes: KLMA_80149

10061. (7E,9E,11Z,14Z)-(5S,6S)-5,6-Epoxyicosa-7,9,11,14-tetraenoate hydrolase
   leukotriene B4 -> H2O + leukotriene A4  (mitochondrion)
   Genes: KLMA_80149

10062. 3-hydroxy-OPC8-CoA[c]<=>H2O[c]+trans-2-enoyl-OPC8-CoA[c]
   3-hydroxy-OPC8-CoA -> H2O + trans-2-enoyl-OPC8-CoA  (cytoplasm)
   Genes: KLMA_70426

10063. 3-hydroxy-OPC8-CoA[c]<=>H2O[c]+trans-2-enoyl-OPC8-CoA[c]
   H2O + trans-2-enoyl-OPC8-CoA -> 3-hydroxy-OPC8-CoA  (cytoplasm)
   Genes: KLMA_70426

10064. 3-hydroxy-OPC8-CoA[c]+NAD[c]<=>3-oxo-OPC8-CoA[c]+H+[c]+NADH[c]
   NAD + 3-hydroxy-OPC8-CoA -> H+ + NADH + 3-oxo-OPC8-CoA  (cytoplasm)
   Genes: KLMA_70426

10065. 3-hydroxy-OPC8-CoA[c]+NAD[c]<=>3-oxo-OPC8-CoA[c]+H+[c]+NADH[c]
   H+ + NADH + 3-oxo-OPC8-CoA -> NAD + 3-hydroxy-OPC8-CoA  (cytoplasm)
   Genes: KLMA_70426

10066. 3-hydroxy-OPC8-CoA[c]+NAD[c]<=>3-oxo-OPC8-CoA[c]+H+[c]+NADH[c]
   NAD + 3-hydroxy-OPC8-CoA -> H+ + NADH + 3-oxo-OPC8-CoA  (cytoplasm)
   Genes: KLMA_30357

10067. 3-hydroxy-OPC8-CoA[c]+NAD[c]<=>3-oxo-OPC8-CoA[c]+H+[c]+NADH[c]
   H+ + NADH + 3-oxo-OPC8-CoA -> NAD + 3-hydroxy-OPC8-CoA  (cytoplasm)
   Genes: KLMA_30357

10068. 3-hydroxy-OPC6-CoA[c]<=>H2O[c]+trans-2-enoyl-OPC6-CoA[c]
   3-hydroxy-OPC6-CoA -> H2O + trans-2-enoyl-OPC6-CoA  (cytoplasm)
   Genes: KLMA_70426

10069. 3-hydroxy-OPC6-CoA[c]<=>H2O[c]+trans-2-enoyl-OPC6-CoA[c]
   H2O + trans-2-enoyl-OPC6-CoA -> 3-hydroxy-OPC6-CoA  (cytoplasm)
   Genes: KLMA_70426

10070. 3-hydroxy-OPC6-CoA[c]+NAD[c]<=>3-oxo-OPC6-CoA[c]+H+[c]+NADH[c]
   NAD + 3-hydroxy-OPC6-CoA -> H+ + NADH + 3-oxo-OPC6-CoA  (cytoplasm)
   Genes: KLMA_70426

10071. 3-hydroxy-OPC6-CoA[c]+NAD[c]<=>3-oxo-OPC6-CoA[c]+H+[c]+NADH[c]
   H+ + NADH + 3-oxo-OPC6-CoA -> NAD + 3-hydroxy-OPC6-CoA  (cytoplasm)
   Genes: KLMA_70426

10072. 3-hydroxy-OPC6-CoA[c]+NAD[c]<=>3-oxo-OPC6-CoA[c]+H+[c]+NADH[c]
   NAD + 3-hydroxy-OPC6-CoA -> H+ + NADH + 3-oxo-OPC6-CoA  (cytoplasm)
   Genes: KLMA_30357

10073. 3-hydroxy-OPC6-CoA[c]+NAD[c]<=>3-oxo-OPC6-CoA[c]+H+[c]+NADH[c]
   H+ + NADH + 3-oxo-OPC6-CoA -> NAD + 3-hydroxy-OPC6-CoA  (cytoplasm)
   Genes: KLMA_30357

10074. 3-hydroxy-OPC4-CoA[c]<=>H2O[c]+trans-2-enoyl-OPC4-CoA[c]
   3-hydroxy-OPC4-CoA -> H2O + trans-2-enoyl-OPC4-CoA  (cytoplasm)
   Genes: KLMA_70426

10075. 3-hydroxy-OPC4-CoA[c]<=>H2O[c]+trans-2-enoyl-OPC4-CoA[c]
   H2O + trans-2-enoyl-OPC4-CoA -> 3-hydroxy-OPC4-CoA  (cytoplasm)
   Genes: KLMA_70426

10076. 3-hydroxy-OPC4-CoA[c]+NAD[c]<=>3-oxo-OPC4-CoA[c]+H+[c]+NADH[c]
   NAD + 3-hydroxy-OPC4-CoA -> H+ + NADH + 3-oxo-OPC4-CoA  (cytoplasm)
   Genes: KLMA_70426

10077. 3-hydroxy-OPC4-CoA[c]+NAD[c]<=>3-oxo-OPC4-CoA[c]+H+[c]+NADH[c]
   H+ + NADH + 3-oxo-OPC4-CoA -> NAD + 3-hydroxy-OPC4-CoA  (cytoplasm)
   Genes: KLMA_70426

10078. 3-hydroxy-OPC4-CoA[c]+NAD[c]<=>3-oxo-OPC4-CoA[c]+H+[c]+NADH[c]
   NAD + 3-hydroxy-OPC4-CoA -> H+ + NADH + 3-oxo-OPC4-CoA  (cytoplasm)
   Genes: KLMA_30357

10079. 3-hydroxy-OPC4-CoA[c]+NAD[c]<=>3-oxo-OPC4-CoA[c]+H+[c]+NADH[c]
   H+ + NADH + 3-oxo-OPC4-CoA -> NAD + 3-hydroxy-OPC4-CoA  (cytoplasm)
   Genes: KLMA_30357

10080. (6Z,9Z,12Z,15Z,18Z,21Z)-tetracosahexaenoyl-CoA[m]+FAD[m]<=>(2E,6Z,9Z,12Z,15Z,18Z,21Z)-tetracosahepta-2,6,9,12,15,18,21-enoyl-CoA[m]+FADH2[m]
   H+ + FAD + (6Z,9Z,12Z,15Z,18Z,21Z)-tetracosahexaenoyl-CoA -> FADH2 + (2E,6Z,9Z,12Z,15Z,18Z,21Z)-tetracosahepta-2,6,9,12,15,18,21-enoyl-CoA  (mitochondrion)
   Genes: KLMA_20263

10081. (6Z,9Z,12Z,15Z,18Z,21Z)-tetracosahexaenoyl-CoA[m]+FAD[m]<=>(2E,6Z,9Z,12Z,15Z,18Z,21Z)-tetracosahepta-2,6,9,12,15,18,21-enoyl-CoA[m]+FADH2[m]
   FADH2 + (2E,6Z,9Z,12Z,15Z,18Z,21Z)-tetracosahepta-2,6,9,12,15,18,21-enoyl-CoA -> H+ + FAD + (6Z,9Z,12Z,15Z,18Z,21Z)-tetracosahexaenoyl-CoA  (mitochondrion)
   Genes: KLMA_20263

10082. (6Z,9Z,12Z,15Z,18Z)-tetracosapentaenoyl-CoA[m]+FAD[m]<=>(2E,6Z,9Z,12Z,15Z,18Z)-tetracosahexa-2,6,9,12,15,18-enoyl-CoA[m]+FADH2[m]
   H+ + FAD + (6Z,9Z,12Z,15Z,18Z)-tetracosapentaenoyl-CoA -> FADH2 + (2E,6Z,9Z,12Z,15Z,18Z)-tetracosahexa-2,6,9,12,15,18-enoyl-CoA  (mitochondrion)
   Genes: KLMA_20263

10083. (6Z,9Z,12Z,15Z,18Z)-tetracosapentaenoyl-CoA[m]+FAD[m]<=>(2E,6Z,9Z,12Z,15Z,18Z)-tetracosahexa-2,6,9,12,15,18-enoyl-CoA[m]+FADH2[m]
   FADH2 + (2E,6Z,9Z,12Z,15Z,18Z)-tetracosahexa-2,6,9,12,15,18-enoyl-CoA -> H+ + FAD + (6Z,9Z,12Z,15Z,18Z)-tetracosapentaenoyl-CoA  (mitochondrion)
   Genes: KLMA_20263

10084. Icosanoyl-CoA hydrolase
   H2O + eicosanoyl-CoA -> H+ + CoA + icosanoic acid  (mitochondrion)
   Genes: KLMA_60086

10085. Icosanoyl-CoA hydrolase
   H+ + CoA + icosanoic acid -> H2O + eicosanoyl-CoA  (mitochondrion)
   Genes: KLMA_60086

10086. (9Z,12Z,15Z)-octadecatrienoyl-CoA[m]+H2O[m]<=>(9Z,12Z,15Z)-octadecatrienoic acid[m]+coenzyme A[m]
   H2O + (9Z,12Z,15Z)-octadecatrienoyl-CoA -> H+ + CoA + (9Z,12Z,15Z)-octadecatrienoic acid  (mitochondrion)
   Genes: KLMA_60086

10087. (9Z,12Z,15Z)-octadecatrienoyl-CoA[m]+H2O[m]<=>(9Z,12Z,15Z)-octadecatrienoic acid[m]+coenzyme A[m]
   H+ + CoA + (9Z,12Z,15Z)-octadecatrienoic acid -> H2O + (9Z,12Z,15Z)-octadecatrienoyl-CoA  (mitochondrion)
   Genes: KLMA_60086

10088. (5Z,8Z,11Z,14Z,17Z)-icosapentaenoyl-CoA[m]+H2O[m]<=>(5Z,8Z,11Z,14Z,17Z)-icosapentaenoic acid[m]+coenzyme A[m]
   H2O + (5Z,8Z,11Z,14Z,17Z)-icosapentaenoyl-CoA -> H+ + CoA + (5Z,8Z,11Z,14Z,17Z)-icosapentaenoic acid  (mitochondrion)
   Genes: KLMA_60086

10089. (5Z,8Z,11Z,14Z,17Z)-icosapentaenoyl-CoA[m]+H2O[m]<=>(5Z,8Z,11Z,14Z,17Z)-icosapentaenoic acid[m]+coenzyme A[m]
   H+ + CoA + (5Z,8Z,11Z,14Z,17Z)-icosapentaenoic acid -> H2O + (5Z,8Z,11Z,14Z,17Z)-icosapentaenoyl-CoA  (mitochondrion)
   Genes: KLMA_60086

10090. (4Z,7Z,10Z,13Z,16Z,19Z)-docosahexaenoyl-CoA[m]+H2O[m]<=>(4Z,7Z,10Z,13Z,16Z,19Z)-docosahexaenoic acid[m]+coenzyme A[m]
   H2O + (4Z,7Z,10Z,13Z,16Z,19Z)-docosahexaenoyl-CoA -> H+ + CoA + (4Z,7Z,10Z,13Z,16Z,19Z)-docosahexaenoic acid  (mitochondrion)
   Genes: KLMA_60086

10091. (4Z,7Z,10Z,13Z,16Z,19Z)-docosahexaenoyl-CoA[m]+H2O[m]<=>(4Z,7Z,10Z,13Z,16Z,19Z)-docosahexaenoic acid[m]+coenzyme A[m]
   H+ + CoA + (4Z,7Z,10Z,13Z,16Z,19Z)-docosahexaenoic acid -> H2O + (4Z,7Z,10Z,13Z,16Z,19Z)-docosahexaenoyl-CoA  (mitochondrion)
   Genes: KLMA_60086

10092. gamma-linolenoyl-CoA[m]+H2O[m]<=>(6Z,9Z,12Z)-octadecatrienoic acid[m]+coenzyme A[m]
   H2O + gamma-linolenoyl-CoA -> H+ + CoA + (6Z,9Z,12Z)-octadecatrienoic acid  (mitochondrion)
   Genes: KLMA_60086

10093. gamma-linolenoyl-CoA[m]+H2O[m]<=>(6Z,9Z,12Z)-octadecatrienoic acid[m]+coenzyme A[m]
   H+ + CoA + (6Z,9Z,12Z)-octadecatrienoic acid -> H2O + gamma-linolenoyl-CoA  (mitochondrion)
   Genes: KLMA_60086

10094. 8,11,14-eicosatrienoyl-CoA[m]+H2O[m]<=>(8Z,11Z,14Z)-icosatrienoic acid[m]+coenzyme A[m]
   H2O + 8,11,14-eicosatrienoyl-CoA -> H+ + CoA + (8Z,11Z,14Z)-icosatrienoic acid  (mitochondrion)
   Genes: KLMA_60086

10095. 8,11,14-eicosatrienoyl-CoA[m]+H2O[m]<=>(8Z,11Z,14Z)-icosatrienoic acid[m]+coenzyme A[m]
   H+ + CoA + (8Z,11Z,14Z)-icosatrienoic acid -> H2O + 8,11,14-eicosatrienoyl-CoA  (mitochondrion)
   Genes: KLMA_60086

10096. arachidonyl-CoA[m]+H2O[m]<=>arachidonate[m]+coenzyme A[m]
   H2O + arachidonyl-CoA -> H+ + CoA + arachidonate  (mitochondrion)
   Genes: KLMA_60086

10097. arachidonyl-CoA[m]+H2O[m]<=>arachidonate[m]+coenzyme A[m]
   H+ + CoA + arachidonate -> H2O + arachidonyl-CoA  (mitochondrion)
   Genes: KLMA_60086

10098. (S)-ureidoglycolate amidohydrolase (decarboxylating)
   2 H+ + H2O + (-)-ureidoglycolate -> CO2 + 2 ammonium + glyoxylate  (cytoplasm)
   Genes: KLMA_10818

10099. Allantoate amidinohydrolase
   H2O + allantoate -> (-)-ureidoglycolate + urea  (cytoplasm)
   Genes: KLMA_40512

10100. Allantoin amidohydrolase
   H2O + allantoin -> H+ + allantoate  (cytoplasm)
   Genes: KLMA_10192

10101. Allantoin amidohydrolase
   H+ + allantoate -> H2O + allantoin  (cytoplasm)
   Genes: KLMA_10192

10102. D-Glycerate:NAD+ 2-oxidoreductase
   NAD + D-glycerate -> H+ + NADH + hydroxypyruvate  (mitochondrion)
   Genes: KLMA_10097

10103. D-Glycerate:NAD+ 2-oxidoreductase
   H+ + NADH + hydroxypyruvate -> NAD + D-glycerate  (mitochondrion)
   Genes: KLMA_10097

10104. 2-methylpropanoyl-CoA:(acceptor) 2,3-oxidoreductase
   NAD + 2-methylpropanoyl-CoA -> H+ + NADH + 2-methylprop-2-enoyl-CoA  (cytoplasm)
   Genes: KLMA_60029

10105. 2-methylpropanoyl-CoA:(acceptor) 2,3-oxidoreductase
   H+ + NADH + 2-methylprop-2-enoyl-CoA -> NAD + 2-methylpropanoyl-CoA  (cytoplasm)
   Genes: KLMA_60029

10106. (S)-3-Hydroxyisobutyryl-CoA hydro-lyase
   H2O + 2-methylprop-2-enoyl-CoA -> (S)-3-hydroxyisobutyryl-CoA  (cytoplasm)
   Genes: KLMA_70426

10107. (S)-3-Hydroxyisobutyryl-CoA hydro-lyase
   (S)-3-hydroxyisobutyryl-CoA -> H2O + 2-methylprop-2-enoyl-CoA  (cytoplasm)
   Genes: KLMA_70426

10108. (S)-2-methylbutanoyl-CoA:acceptor 2,3-oxidoreductase
   NAD + (S)-2-methylbutanoyl-CoA -> H+ + NADH + 2-methylbut-2-enoyl-CoA  (cytoplasm)
   Genes: KLMA_60029

10109. (S)-2-methylbutanoyl-CoA:acceptor 2,3-oxidoreductase
   H+ + NADH + 2-methylbut-2-enoyl-CoA -> NAD + (S)-2-methylbutanoyl-CoA  (cytoplasm)
   Genes: KLMA_60029

10110. (2S,3S)-3-Hydroxy-2-methylbutanoyl-CoA hydro-liase
   H2O + 2-methylbut-2-enoyl-CoA -> (2S,3S)-3-hydroxy-2-methylbutanoyl-CoA  (cytoplasm)
   Genes: KLMA_70426

10111. (2S,3S)-3-hydroxy-2-methylbutanoyl-CoA:NAD+ oxidoreductase
   NAD + (2S,3S)-3-hydroxy-2-methylbutanoyl-CoA -> H+ + NADH + 2-methylacetoacetyl-CoA  (cytoplasm)
   Genes: KLMA_70426

10112. (2S,3S)-3-hydroxy-2-methylbutanoyl-CoA:NAD+ oxidoreductase
   H+ + NADH + 2-methylacetoacetyl-CoA -> NAD + (2S,3S)-3-hydroxy-2-methylbutanoyl-CoA  (cytoplasm)
   Genes: KLMA_70426

10113. (2S,3S)-3-hydroxy-2-methylbutanoyl-CoA:NAD+ oxidoreductase
   NAD + (2S,3S)-3-hydroxy-2-methylbutanoyl-CoA -> H+ + NADH + 2-methylacetoacetyl-CoA  (cytoplasm)
   Genes: KLMA_30357

10114. (2S,3S)-3-hydroxy-2-methylbutanoyl-CoA:NAD+ oxidoreductase
   H+ + NADH + 2-methylacetoacetyl-CoA -> NAD + (2S,3S)-3-hydroxy-2-methylbutanoyl-CoA  (cytoplasm)
   Genes: KLMA_30357

10115. (2S,3S)-3-Hydroxy-2-methylbutanoyl-CoA hydro-liase
   (2S,3S)-3-hydroxy-2-methylbutanoyl-CoA -> H2O + 2-methylbut-2-enoyl-CoA  (cytoplasm)
   Genes: KLMA_70426

10116. 3-Methylbutanoyl-CoA:(acceptor) 2,3-oxidoreductase
   H+ + FAD + 3-methylbutanoyl-CoA -> FADH2 + 3-methylcrotonyl-CoA  (cytoplasm)
   Genes: KLMA_60029

10117. 3-Methylbutanoyl-CoA:(acceptor) 2,3-oxidoreductase
   FADH2 + 3-methylcrotonyl-CoA -> H+ + FAD + 3-methylbutanoyl-CoA  (cytoplasm)
   Genes: KLMA_60029

10118. 3-Hydroxyisopentyl-CoA hydro-lyase
   H2O + 3-methylcrotonyl-CoA -> 3-hydroxyisovaleryl-CoA  (cytoplasm)
   Genes: KLMA_70426

10119. 3-Hydroxyisopentyl-CoA hydro-lyase
   3-hydroxyisovaleryl-CoA -> H2O + 3-methylcrotonyl-CoA  (cytoplasm)
   Genes: KLMA_70426

10120. 3-Hydroxy-2-methylpropanoate:NAD+ oxidoreductase
   NAD + (S)-3-hydroxyisobutyrate -> H+ + NADH + (S)-methylmalonate semialdehyde  (cytoplasm)
   Genes: KLMA_70426

10121. 3-Hydroxy-2-methylpropanoate:NAD+ oxidoreductase
   H+ + NADH + (S)-methylmalonate semialdehyde -> NAD + (S)-3-hydroxyisobutyrate  (cytoplasm)
   Genes: KLMA_70426

10122. 3-Hydroxy-2-methylpropanoate:NAD+ oxidoreductase
   NAD + (S)-3-hydroxyisobutyrate -> H+ + NADH + (S)-methylmalonate semialdehyde  (cytoplasm)
   Genes: KLMA_30357

10123. 3-Hydroxy-2-methylpropanoate:NAD+ oxidoreductase
   H+ + NADH + (S)-methylmalonate semialdehyde -> NAD + (S)-3-hydroxyisobutyrate  (cytoplasm)
   Genes: KLMA_30357

10124. L-erythro-4-Hydroxyglutamate:NAD+ oxidoreductase
   H2O + NAD + L-4-hydroxyglutamic semialdehyde -> H+ + NADH + erythro-4-hydroxy-L-glutamic acid  (cytoplasm)
   Genes: KLMA_50513

10125. L-erythro-4-Hydroxyglutamate:NAD+ oxidoreductase
   H+ + NADH + erythro-4-hydroxy-L-glutamic acid -> H2O + NAD + L-4-hydroxyglutamic semialdehyde  (cytoplasm)
   Genes: KLMA_50513

10126. 3-Methylimidazole acetaldehyde:NAD+ oxidoreductase
   H2O + NAD + methylimidazole acetaldehyde -> H+ + NADH + methylimidazoleacetic acid  (cytoplasm)
   Genes: KLMA_20673

10127. 3-Methylimidazole acetaldehyde:NAD+ oxidoreductase
   H+ + NADH + methylimidazoleacetic acid -> H2O + NAD + methylimidazole acetaldehyde  (cytoplasm)
   Genes: KLMA_20673

10128. 3-Methylimidazole acetaldehyde:NAD+ oxidoreductase
   H2O + NAD + methylimidazole acetaldehyde -> H+ + NADH + methylimidazoleacetic acid  (cytoplasm)
   Genes: KLMA_50012

10129. 3-Methylimidazole acetaldehyde:NAD+ oxidoreductase
   H+ + NADH + methylimidazoleacetic acid -> H2O + NAD + methylimidazole acetaldehyde  (cytoplasm)
   Genes: KLMA_50012

10130. 3-Methylimidazole acetaldehyde:NAD+ oxidoreductase
   H2O + NAD + methylimidazole acetaldehyde -> H+ + NADH + methylimidazoleacetic acid  (cytoplasm)
   Genes: KLMA_40404

10131. 3-Methylimidazole acetaldehyde:NAD+ oxidoreductase
   H+ + NADH + methylimidazoleacetic acid -> H2O + NAD + methylimidazole acetaldehyde  (cytoplasm)
   Genes: KLMA_40404

10132. 3-Methylimidazole acetaldehyde:NAD+ oxidoreductase
   H2O + NAD + methylimidazole acetaldehyde -> H+ + NADH + methylimidazoleacetic acid  (cytoplasm)
   Genes: KLMA_10742

10133. 3-Methylimidazole acetaldehyde:NAD+ oxidoreductase
   H+ + NADH + methylimidazoleacetic acid -> H2O + NAD + methylimidazole acetaldehyde  (cytoplasm)
   Genes: KLMA_10742

10134. 3-Methylimidazole acetaldehyde:NAD+ oxidoreductase
   H2O + NAD + methylimidazole acetaldehyde -> H+ + NADH + methylimidazoleacetic acid  (cytoplasm)
   Genes: KLMA_20672

10135. 3-Methylimidazole acetaldehyde:NAD+ oxidoreductase
   H+ + NADH + methylimidazoleacetic acid -> H2O + NAD + methylimidazole acetaldehyde  (cytoplasm)
   Genes: KLMA_20672

10136. ATP:shikimate 3-phosphotransferase
   ATP + shikimate -> H+ + ADP + 3-phosphoshikimic acid  (cytoplasm)
   Genes: KLMA_40161

10137. 3-hydroxypropanoate[m]+coenzyme A[m]<=>3-hydroxypropionyl-CoA[m]+H2O[m]
   CoA + 3-hydroxypropanoate -> H2O + 3-hydroxypropionyl-CoA  (mitochondrion)
   Genes: KLMA_40110

10138. 3-hydroxypropanoate[m]+coenzyme A[m]<=>3-hydroxypropionyl-CoA[m]+H2O[m]
   H2O + 3-hydroxypropionyl-CoA -> CoA + 3-hydroxypropanoate  (mitochondrion)
   Genes: KLMA_40110

10139. G10614[m]+G10842[m]<=>G10620[m]+G10843[m]
   G10614 + G10842 -> G10620 + G10843  (mitochondrion)
   Genes: KLMA_80062

10140. G10614[m]+G10842[m]<=>G10620[m]+G10843[m]
   G10620 + G10843 -> G10614 + G10842  (mitochondrion)
   Genes: KLMA_80062

10141. G10614[m]+G10843[m]<=>G10620[m]+G11055[m]
   G10614 + G10843 -> G10620 + G11055  (mitochondrion)
   Genes: KLMA_80062

10142. G10614[m]+G10843[m]<=>G10620[m]+G11055[m]
   G10620 + G11055 -> G10614 + G10843  (mitochondrion)
   Genes: KLMA_80062

10143. G10614[r]+mannan[r]<=>G10620[r]+G10737[r]
   G10614[endoplasmic reticulum] + mannan[endoplasmic reticulum] -> G10620[endoplasmic reticulum] + G10737[endoplasmic reticulum]
   Genes: KLMA_10739

10144. G10614[r]+mannan[r]<=>G10620[r]+G10737[r]
   G10620[endoplasmic reticulum] + G10737[endoplasmic reticulum] -> G10614[endoplasmic reticulum] + mannan[endoplasmic reticulum]
   Genes: KLMA_10739

10145. G10614[r]+mannan[r]<=>G10620[r]+G10737[r]
   G10614[endoplasmic reticulum] + mannan[endoplasmic reticulum] -> G10620[endoplasmic reticulum] + G10737[endoplasmic reticulum]
   Genes: KLMA_10350

10146. G10614[r]+mannan[r]<=>G10620[r]+G10737[r]
   G10620[endoplasmic reticulum] + G10737[endoplasmic reticulum] -> G10614[endoplasmic reticulum] + mannan[endoplasmic reticulum]
   Genes: KLMA_10350

10147. G10614[r]+G10737[r]<=>G10620[r]+G10842[r]
   G10614[endoplasmic reticulum] + G10737[endoplasmic reticulum] -> G10620[endoplasmic reticulum] + G10842[endoplasmic reticulum]
   Genes: KLMA_10739

10148. G10614[r]+G10737[r]<=>G10620[r]+G10842[r]
   G10620[endoplasmic reticulum] + G10842[endoplasmic reticulum] -> G10614[endoplasmic reticulum] + G10737[endoplasmic reticulum]
   Genes: KLMA_10739

10149. G10614[r]+G10737[r]<=>G10620[r]+G10842[r]
   G10614[endoplasmic reticulum] + G10737[endoplasmic reticulum] -> G10620[endoplasmic reticulum] + G10842[endoplasmic reticulum]
   Genes: KLMA_10350

10150. G10614[r]+G10737[r]<=>G10620[r]+G10842[r]
   G10620[endoplasmic reticulum] + G10842[endoplasmic reticulum] -> G10614[endoplasmic reticulum] + G10737[endoplasmic reticulum]
   Genes: KLMA_10350

10151. 1-phosphatidyl-1D-myo-inositol[r]+G10610[r]<=>G00143[r]+G10619[r]
   1-phosphatidyl-1D-myo-inositol[endoplasmic reticulum] + G10610[endoplasmic reticulum] -> G00143[endoplasmic reticulum] + G10619[endoplasmic reticulum]
   Genes: KLMA_10762

10152. 1-phosphatidyl-1D-myo-inositol[r]+G10610[r]<=>G00143[r]+G10619[r]
   G00143[endoplasmic reticulum] + G10619[endoplasmic reticulum] -> 1-phosphatidyl-1D-myo-inositol[endoplasmic reticulum] + G10610[endoplasmic reticulum]
   Genes: KLMA_10762

10153. 1-phosphatidyl-1D-myo-inositol[r]+G10610[r]<=>G00143[r]+G10619[r]
   1-phosphatidyl-1D-myo-inositol[endoplasmic reticulum] + G10610[endoplasmic reticulum] -> G00143[endoplasmic reticulum] + G10619[endoplasmic reticulum]
   Genes: KLMA_30461

10154. 1-phosphatidyl-1D-myo-inositol[r]+G10610[r]<=>G00143[r]+G10619[r]
   G00143[endoplasmic reticulum] + G10619[endoplasmic reticulum] -> 1-phosphatidyl-1D-myo-inositol[endoplasmic reticulum] + G10610[endoplasmic reticulum]
   Genes: KLMA_30461

10155. 3-hydroxyglutaryl-[acp] methyl ester[c]<=>enoylglutaryl-[acp] methyl ester[c]+H2O[c]
   3-hydroxyglutaryl-[acp] methyl ester -> H2O + enoylglutaryl-[acp] methyl ester  (cytoplasm)
   Genes: KLMA_40526

10156. 3-hydroxyglutaryl-[acp] methyl ester[c]<=>enoylglutaryl-[acp] methyl ester[c]+H2O[c]
   H2O + enoylglutaryl-[acp] methyl ester -> 3-hydroxyglutaryl-[acp] methyl ester  (cytoplasm)
   Genes: KLMA_40526

10157. 3-hydroxypimeloyl-[acp] methyl ester[c]<=>enoylpimeloyl-[acp] methyl ester[c]+H2O[c]
   3-hydroxypimeloyl-[acp] methyl ester -> H2O + enoylpimeloyl-[acp] methyl ester  (cytoplasm)
   Genes: KLMA_40526

10158. 3-hydroxypimeloyl-[acp] methyl ester[c]<=>enoylpimeloyl-[acp] methyl ester[c]+H2O[c]
   H2O + enoylpimeloyl-[acp] methyl ester -> 3-hydroxypimeloyl-[acp] methyl ester  (cytoplasm)
   Genes: KLMA_40526

10159. apoprotein[c]+lipoyl-AMP[c]<=>AMP[c]+protein N6-(lipoyl)lysine[c]
   apoprotein + lipoyl-AMP -> H+ + AMP + protein N6-(lipoyl)lysine  (cytoplasm)
   Genes: KLMA_50095

10160. apoprotein[c]+lipoyl-AMP[c]<=>AMP[c]+protein N6-(lipoyl)lysine[c]
   H+ + AMP + protein N6-(lipoyl)lysine -> apoprotein + lipoyl-AMP  (cytoplasm)
   Genes: KLMA_50095

10161. retinol:NAD+ oxidoreductase
   NAD + retinol -> H+ + NADH + retinal  (cytoplasm)
   Genes: KLMA_40102

10162. retinol:NAD+ oxidoreductase
   H+ + NADH + retinal -> NAD + retinol  (cytoplasm)
   Genes: KLMA_40102

10163. retinol:NAD+ oxidoreductase
   NAD + retinol -> H+ + NADH + retinal  (cytoplasm)
   Genes: KLMA_40220

10164. retinol:NAD+ oxidoreductase
   H+ + NADH + retinal -> NAD + retinol  (cytoplasm)
   Genes: KLMA_40220

10165. retinol:NAD+ oxidoreductase
   NAD + retinol -> H+ + NADH + retinal  (cytoplasm)
   Genes: KLMA_80306

10166. retinol:NAD+ oxidoreductase
   H+ + NADH + retinal -> NAD + retinol  (cytoplasm)
   Genes: KLMA_80306

10167. retinol:NAD+ oxidoreductase
   NAD + retinol -> H+ + NADH + retinal  (cytoplasm)
   Genes: KLMA_20158

10168. retinol:NAD+ oxidoreductase
   H+ + NADH + retinal -> NAD + retinol  (cytoplasm)
   Genes: KLMA_20158

10169. retinol:NAD+ oxidoreductase
   NAD + retinol -> H+ + NADH + retinal  (cytoplasm)
   Genes: KLMA_20005

10170. retinol:NAD+ oxidoreductase
   H+ + NADH + retinal -> NAD + retinol  (cytoplasm)
   Genes: KLMA_20005

10171. retinol:NAD+ oxidoreductase
   NAD + retinol -> H+ + NADH + retinal  (cytoplasm)
   Genes: KLMA_50315

10172. retinol:NAD+ oxidoreductase
   H+ + NADH + retinal -> NAD + retinol  (cytoplasm)
   Genes: KLMA_50315

10173. retinol:NAD+ oxidoreductase
   NAD + retinol -> H+ + NADH + retinal  (cytoplasm)
   Genes: KLMA_40624

10174. retinol:NAD+ oxidoreductase
   H+ + NADH + retinal -> NAD + retinol  (cytoplasm)
   Genes: KLMA_40624

10175. H+[m]+menaquinone[m]+NADH[m]<=>menaquinol[m]+NAD[m]
   H+ + NADH + menaquinone -> NAD + menaquinol  (mitochondrion)
   Genes: KLMA_10429

10176. H+[m]+menaquinone[m]+NADH[m]<=>menaquinol[m]+NAD[m]
   NAD + menaquinol -> H+ + NADH + menaquinone  (mitochondrion)
   Genes: KLMA_10429

10177. H+[m]+menaquinone[m]+NADH[m]<=>menaquinol[m]+NAD[m]
   H+ + NADH + menaquinone -> NAD + menaquinol  (mitochondrion)
   Genes: KLMA_10695

10178. H+[m]+menaquinone[m]+NADH[m]<=>menaquinol[m]+NAD[m]
   NAD + menaquinol -> H+ + NADH + menaquinone  (mitochondrion)
   Genes: KLMA_10695

10179. H+[m]+menaquinone[m]+NADH[m]<=>menaquinol[m]+NAD[m]
   H+ + NADH + menaquinone -> NAD + menaquinol  (mitochondrion)
   Genes: KLMA_10279

10180. H+[m]+menaquinone[m]+NADH[m]<=>menaquinol[m]+NAD[m]
   NAD + menaquinol -> H+ + NADH + menaquinone  (mitochondrion)
   Genes: KLMA_10279

10181. H+[m]+NADH[m]+phylloquinone[m]<=>NAD[m]+phylloquinol[m]
   H+ + NADH + phylloquinone -> NAD + phylloquinol  (mitochondrion)
   Genes: KLMA_10429

10182. H+[m]+NADH[m]+phylloquinone[m]<=>NAD[m]+phylloquinol[m]
   NAD + phylloquinol -> H+ + NADH + phylloquinone  (mitochondrion)
   Genes: KLMA_10429

10183. H+[m]+NADH[m]+phylloquinone[m]<=>NAD[m]+phylloquinol[m]
   H+ + NADH + phylloquinone -> NAD + phylloquinol  (mitochondrion)
   Genes: KLMA_10695

10184. H+[m]+NADH[m]+phylloquinone[m]<=>NAD[m]+phylloquinol[m]
   NAD + phylloquinol -> H+ + NADH + phylloquinone  (mitochondrion)
   Genes: KLMA_10695

10185. H+[m]+NADH[m]+phylloquinone[m]<=>NAD[m]+phylloquinol[m]
   H+ + NADH + phylloquinone -> NAD + phylloquinol  (mitochondrion)
   Genes: KLMA_10279

10186. H+[m]+NADH[m]+phylloquinone[m]<=>NAD[m]+phylloquinol[m]
   NAD + phylloquinol -> H+ + NADH + phylloquinone  (mitochondrion)
   Genes: KLMA_10279

10187. delta2-isopentenyl-diphosphate:tRNA isopentenyltransferase
   diphosphate + tRNA containing 6-isopentenyladenosine -> prenyl diphosphate + tRNA  (mitochondrion)
   Genes: KLMA_40426

10188. delta2-isopentenyl-diphosphate:tRNA isopentenyltransferase
   prenyl diphosphate + tRNA -> diphosphate + tRNA containing 6-isopentenyladenosine  (mitochondrion)
   Genes: KLMA_40426

10189. cis-2-methyl-5-isopropylhexa-2,5-dienoyl-CoA[c]+H2O[c]<=>3-hydroxy-2,6-dimethyl-5-methylene-heptanoyl-CoA[c]
   H2O + cis-2-methyl-5-isopropylhexa-2,5-dienoyl-CoA -> 3-hydroxy-2,6-dimethyl-5-methylene-heptanoyl-CoA  (cytoplasm)
   Genes: KLMA_70426

10190. cis-2-methyl-5-isopropylhexa-2,5-dienoyl-CoA[c]+H2O[c]<=>3-hydroxy-2,6-dimethyl-5-methylene-heptanoyl-CoA[c]
   3-hydroxy-2,6-dimethyl-5-methylene-heptanoyl-CoA -> H2O + cis-2-methyl-5-isopropylhexa-2,5-dienoyl-CoA  (cytoplasm)
   Genes: KLMA_70426

10191. H2O[c]+trans-2-methyl-5-isopropylhexa-2,5-dienoyl-CoA[c]<=>3-hydroxy-2,6-dimethyl-5-methylene-heptanoyl-CoA[c]
   3-hydroxy-2,6-dimethyl-5-methylene-heptanoyl-CoA -> H2O + trans-2-methyl-5-isopropylhexa-2,5-dienoyl-CoA  (cytoplasm)
   Genes: KLMA_70426

10192. H2O[c]+trans-2-methyl-5-isopropylhexa-2,5-dienoyl-CoA[c]<=>3-hydroxy-2,6-dimethyl-5-methylene-heptanoyl-CoA[c]
   H2O + trans-2-methyl-5-isopropylhexa-2,5-dienoyl-CoA -> 3-hydroxy-2,6-dimethyl-5-methylene-heptanoyl-CoA  (cytoplasm)
   Genes: KLMA_70426

10193. 3-hydroxy-5-methylhex-4-enoyl-CoA hydro-lyase
   H2O + (2E)-5-methylhexa-2,4-dienoyl-CoA -> 3-hydroxy-5-methylhex-4-enoyl-CoA  (cytoplasm)
   Genes: KLMA_70426

10194. 3-hydroxy-5-methylhex-4-enoyl-CoA hydro-lyase
   3-hydroxy-5-methylhex-4-enoyl-CoA -> H2O + (2E)-5-methylhexa-2,4-dienoyl-CoA  (cytoplasm)
   Genes: KLMA_70426

10195. 3-hydroxy-5-methylhex-4-enoyl-CoA:NAD+ oxidoreductase
   NAD + 3-hydroxy-5-methylhex-4-enoyl-CoA -> H+ + NADH + 5-methyl-3-oxo-4-hexenoyl-CoA  (cytoplasm)
   Genes: KLMA_70426

10196. 3-hydroxy-5-methylhex-4-enoyl-CoA:NAD+ oxidoreductase
   H+ + NADH + 5-methyl-3-oxo-4-hexenoyl-CoA -> NAD + 3-hydroxy-5-methylhex-4-enoyl-CoA  (cytoplasm)
   Genes: KLMA_70426

10197. 3-hydroxy-5-methylhex-4-enoyl-CoA:NAD+ oxidoreductase
   NAD + 3-hydroxy-5-methylhex-4-enoyl-CoA -> H+ + NADH + 5-methyl-3-oxo-4-hexenoyl-CoA  (cytoplasm)
   Genes: KLMA_30357

10198. 3-hydroxy-5-methylhex-4-enoyl-CoA:NAD+ oxidoreductase
   H+ + NADH + 5-methyl-3-oxo-4-hexenoyl-CoA -> NAD + 3-hydroxy-5-methylhex-4-enoyl-CoA  (cytoplasm)
   Genes: KLMA_30357

10199. Acylamide aminohydrolase
   H+ + H2O + benzamide -> ammonium + benzoate  (cytoplasm)
   Genes: KLMA_50328

10200. Acylamide aminohydrolase
   ammonium + benzoate -> H+ + H2O + benzamide  (cytoplasm)
   Genes: KLMA_50328

10201. Acylamide aminohydrolase
   H+ + H2O + benzamide -> ammonium + benzoate  (cytoplasm)
   Genes: KLMA_20827

10202. Acylamide aminohydrolase
   ammonium + benzoate -> H+ + H2O + benzamide  (cytoplasm)
   Genes: KLMA_20827

10203. Acylamide aminohydrolase
   H+ + H2O + benzamide -> ammonium + benzoate  (cytoplasm)
   Genes: KLMA_20834

10204. Acylamide aminohydrolase
   ammonium + benzoate -> H+ + H2O + benzamide  (cytoplasm)
   Genes: KLMA_20834

10205. Acylamide aminohydrolase
   H+ + H2O + benzamide -> ammonium + benzoate  (cytoplasm)
   Genes: KLMA_80318

10206. Acylamide aminohydrolase
   ammonium + benzoate -> H+ + H2O + benzamide  (cytoplasm)
   Genes: KLMA_80318

10207. 4-fluoromuconolactone lactonohydrolase
   H2O + 4-fluoromuconolactone -> 2-maleylacetate + hydrofluoric acid  (cytoplasm)
   Genes: KLMA_20377

10208. 4-fluoromuconolactone lactonohydrolase
   2-maleylacetate + hydrofluoric acid -> H2O + 4-fluoromuconolactone  (cytoplasm)
   Genes: KLMA_20377

10209. 5-fluoromuconolactone lactonohydrolase
   2-maleylacetate + hydrofluoric acid -> H2O + 5-fluoromuconolactone  (cytoplasm)
   Genes: KLMA_20377

10210. 5-fluoromuconolactone lactonohydrolase
   H2O + 5-fluoromuconolactone -> 2-maleylacetate + hydrofluoric acid  (cytoplasm)
   Genes: KLMA_20377

10211. 4-Carboxymethylenebut-2-en-4-olide lactonohydrolase
   2-maleylacetate -> H2O + cis-4-carboxymethylenebut-2-en-4-olide  (cytoplasm)
   Genes: KLMA_20377

10212. 4-Carboxymethylenebut-2-en-4-olide lactonohydrolase
   H2O + cis-4-carboxymethylenebut-2-en-4-olide -> 2-maleylacetate  (cytoplasm)
   Genes: KLMA_20377

10213. 4-carboxymethylenebut-2-en-4-olide lactonohydrolase
   2-maleylacetate -> H2O + trans-4-carboxymethylenebut-2-en-4-olide  (cytoplasm)
   Genes: KLMA_20377

10214. 4-carboxymethylenebut-2-en-4-olide lactonohydrolase
   H2O + trans-4-carboxymethylenebut-2-en-4-olide -> 2-maleylacetate  (cytoplasm)
   Genes: KLMA_20377

10215. (3S)-3-Hydroxyacyl-CoA:NAD+ oxidoreductase
   NAD + (hydroxymethylphenyl)succinyl-CoA -> H+ + NADH + benzoylsuccinyl-CoA  (cytoplasm)
   Genes: KLMA_70426

10216. (3S)-3-Hydroxyacyl-CoA:NAD+ oxidoreductase
   H+ + NADH + benzoylsuccinyl-CoA -> NAD + (hydroxymethylphenyl)succinyl-CoA  (cytoplasm)
   Genes: KLMA_70426

10217. (3S)-3-Hydroxyacyl-CoA:NAD+ oxidoreductase
   NAD + (hydroxymethylphenyl)succinyl-CoA -> H+ + NADH + benzoylsuccinyl-CoA  (cytoplasm)
   Genes: KLMA_30357

10218. (3S)-3-Hydroxyacyl-CoA:NAD+ oxidoreductase
   H+ + NADH + benzoylsuccinyl-CoA -> NAD + (hydroxymethylphenyl)succinyl-CoA  (cytoplasm)
   Genes: KLMA_30357

10219. acrylic acid[c]+ammonium[c]<=>acrylamide[c]+H2O[c]+H+[c]
   ammonium + acrylic acid -> H+ + H2O + acrylamide  (cytoplasm)
   Genes: KLMA_50328

10220. acrylic acid[c]+ammonium[c]<=>acrylamide[c]+H2O[c]+H+[c]
   H+ + H2O + acrylamide -> ammonium + acrylic acid  (cytoplasm)
   Genes: KLMA_50328

10221. acrylic acid[c]+ammonium[c]<=>acrylamide[c]+H2O[c]+H+[c]
   ammonium + acrylic acid -> H+ + H2O + acrylamide  (cytoplasm)
   Genes: KLMA_20827

10222. acrylic acid[c]+ammonium[c]<=>acrylamide[c]+H2O[c]+H+[c]
   H+ + H2O + acrylamide -> ammonium + acrylic acid  (cytoplasm)
   Genes: KLMA_20827

10223. acrylic acid[c]+ammonium[c]<=>acrylamide[c]+H2O[c]+H+[c]
   ammonium + acrylic acid -> H+ + H2O + acrylamide  (cytoplasm)
   Genes: KLMA_20834

10224. acrylic acid[c]+ammonium[c]<=>acrylamide[c]+H2O[c]+H+[c]
   H+ + H2O + acrylamide -> ammonium + acrylic acid  (cytoplasm)
   Genes: KLMA_20834